type I lipoteichoic acid biosynthesis (S. aureus) in Mitsuokella multacida DSM 20544
Subsystem of Generated by homology with MetaCyc database (JunGeng/Microbiota-D3), a genome-scale metabolic model of Mitsuokella multacida DSM 20544. It holds 5 reactions and 4 genes.

1. UTP-glucose-1-phosphate uridylyltransferase;UTP--glucose-1-phosphate uridylyltransferase;UDP-glucose pyrophosphorylase;UTPmdashglucose-1-phosphate uridylyltransferase;UTP:glucose-1-phosphate uridylyltransferase;UDP-galactose/glucose pyrophosphorylase;UDP-D-glucose pyrophosphorylase (GLUC1PURIDYLTRANS-RXN), EC 2.7.7.64, 2.7.7.9
   alpha-D-glucopyranose 1-phosphate + H+ + UTP <=> UDP-alpha-D-glucose + diphosphate  (system)
   Genes: galU [WP_005842211.1] or galU [WP_040635235.1]
   Evidence: PMID 16829585

2. diglucosyl diacylglycerol synthase (1,6-linking) (RXN-15117), EC 2.4.1.315
   UDP-alpha-D-glucose + Glcbeta1->3acyl2Gro => H+ + UDP + Diglucosyl-diacylglycerol  (system)
   Genes: MITSMUL_RS08030 [WP_005841623.1]

3. monoglucosyldiacylglycerol synthase;diacylglycerol beta-glucosyltransferase (RXN-16648), EC 2.4.1.336
   UDP-alpha-D-glucose + 1,2-Diacyl-sn-glycerol => Glcbeta1->3acyl2Gro + H+ + UDP  (system)
   Genes: MITSMUL_RS08030 [WP_005841623.1]

4. diacylglycerol kinase (DIACYLGLYKIN-RXN), EC 2.7.1.107
   ATP + 1,2-Diacyl-sn-glycerol => ADP + 1-acyl-2-hexadecenoyl-sn-glycero-3-phosphate + H+  (system)
   Genes: MITSMUL_RS10150 [WP_005842381.1]

5. phosphatidate cytidylyltransferase;CTP:phosphatidate cytidyltransferase;CDP-diacylglycerol synthase (CDPDIGLYSYN-RXN), EC 2.7.7.41
   CTP + 1-acyl-2-hexadecenoyl-sn-glycero-3-phosphate + H+ => CDP-DAG + diphosphate  (system)
   Genes: MITSMUL_RS11525 [WP_040636431.1]